Valine, leucine and isoleucine degradation in Haemophilus influenzae CGSHiCZ412602
Subsystem of 1295140.4 (emmamglass/PATHGENN), a genome-scale metabolic model of Haemophilus influenzae CGSHiCZ412602. It holds 12 reactions and 5 genes.
The model file names no subsystems; reactions are grouped by the subsystem or pathway that their identifiers have in BiGG, VMH, KEGG or MetaCyc, so a group may be only a fragment of its pathway.
Identifiers like hic:NTHIC486_00961 are KEGG genes, often of other species, which seem to stand in for this genome's matching genes.

reaction | equation | compartment | EC | gene rule | PMID
rxn27956_c: Isovaleryl-Coa Dehydrogenase | FAD + Isovaleryl-CoA <=> FADH2 + Dimethylacryloyl-CoA | cytosol | 1.3.8.4, 1.3.99.10, 1.3.99.3 | hic:NTHIC486_00961 | -
rxn35541_c: Enoyl-Coa Hydratase, 3-Hydroxyisovaleryl-Coa Forming | H2O + Dimethylacryloyl-CoA <=> 3-Hydroxyisovaleryl-CoA | cytosol | 4.2.1.17 | dex:HWD60_13890 | -
rxn38055_c: Valine Transaminase | 2-Oxoglutarate + L-Valine <=> L-Glutamate + 3-Methyl-2-oxobutanoate | cytosol | 2.6.1.42, 2.6.1.6 | hia:H733_1262 | -
rxn38053_c: Isoleucine Transaminase | L-Isoleucine + 2-Oxoglutarate <=> 3MOP + L-Glutamate | cytosol | 2.6.1.42 | hia:H733_1262 | -
rxn38054_c: BRANCHED-CHAINAMINOTRANSFERLEU-RXN | L-Leucine + 2-Oxoglutarate <=> 4MOP + L-Glutamate | cytosol | 2.6.1.42, 2.6.1.6, 2.6.1.67 | hia:H733_1262 | -
rxn35554_c: 3-methyl-2-oxobutanoate dehydrogenase, 4-Methyl-2-oxopentanoate transforming | TPP + H+ + 4MOP <=> 3-Methyl-1-hydroxybutyl-TPP + CO2 | cytosol | 1.2.4.4 | phm:PSMK_10410 | -
rxn35553_c: 3-methyl-2-oxobutanoate dehydrogenase, 3-Methyl-2-oxopentanoate transforming | TPP + H+ + 3MOP <=> 2-Methyl-1-hydroxybutyl-TPP + CO2 | cytosol | 1.2.4.4 | phm:PSMK_10410 | -
rxn35549_c: 3-methyl-2-oxobutanoate dehydrogenase | TPP + H+ + 3-Methyl-2-oxobutanoate <=> CO2 + 2-Methyl-1-hydroxypropyl-TPP | cytosol | 1.2.4.4 | phm:PSMK_10410 | -
rxn35551_c: 3-methyl-2-oxobutanoate dehydrogenase, 2-Methyl-1-hydroxypropyl-ThPP transforming | 2-Methyl-1-hydroxypropyl-TPP + Lipoamide <=> TPP + S-(2-Methylpropionyl)-dihydrolipoamide | cytosol | 1.2.4.4 | phm:PSMK_10410 | -
rxn35544_c: 3-Hydroxy-2-methylpropanoate:NAD+ oxidoreductase | (2R)-3-hydroxy-2-methylpropanoate + NAD <=> (2S)-2-methyl-3-oxopropanoate + NADH + H+ | cytosol | 1.1.1.31, 1.1.1.35 | mauu:NCTC10437_02754 | -
rxn02949_c: (S)-3-Hydroxyisobutyryl-CoA hydro-lyase | Methacrylyl-CoA + H2O <=> (S)-3-Hydroxyisobutyryl-CoA | cytosol | 4.2.1.17 | dex:HWD60_13890 | -
rxn37861_c: Unsaturated Acyl-Coa Hydratase | 2-methyl-3-hydroxy-butyryl-CoA <=> Tiglyl-CoA + H2O | cytosol | 4.2.1.17 | dex:HWD60_13890 | -

Genes: hic:NTHIC486_00961, hia:H733_1262, mauu:NCTC10437_02754, phm:PSMK_10410, dex:HWD60_13890